One subsystem of 203.100 (emmamglass/PATHGENN), a genome-scale metabolic model of Campylobacter rectus: 16 reactions and 19 genes.
The model file names no subsystems; reactions are grouped by the subsystem or pathway that their identifiers have in BiGG, VMH, KEGG or MetaCyc, so a group may be only a fragment of its pathway.
Gene identifiers with a prefix, such as crx:CRECT_2067, appear to be sequence matches in KEGG and can belong to other species.

- 2-Oxoglutarate + phosphoserine ⇌ L-Glutamate + 3-Phosphonooxypyruvate in the cytosol. 3Php Transaminase (EC 2.6.1.52), encoded by crx:CRECT_2067.
- NAD + 3-Phosphoglycerate ⇌ NADH + H+ + 3-Phosphonooxypyruvate in the cytosol. Phosphoglycerate Dehydrogenase (EC 1.1.1.95), encoded by crx:CRECT_0553.
- Creatine + H2O → Urea + Sarcosine in the cytosol. Creatine amidinohydrolase (EC 3.5.3.3), encoded by taw:EI545_09525 or rxy:Rxyl_0461.
- NAD + Glycerate ⇌ Hydroxypyruvate + NADH + H+ in the cytosol. D-Glycerate Dehydrogenase (EC 1.1.1.26, 1.1.1.29, 1.1.1.81), encoded by crx:CRECT_2259.
- H2O + phosphoserine → Phosphate + L-Serine in the cytosol. L-O-Phosphoserine phosphohydrolase (EC 3.1.3.3), encoded by crx:CRECT_2092.
- L-Serine + Indoleglycerol phosphate ⇌ H2O + L-Tryptophan + Glyceraldehyde3-phosphate in the cytosol. Tryptophan Synthase (EC 4.2.1.20), encoded by crx:CRECT_2046 or crx:CRECT_2045.
- L-Serine → NH3 + Pyruvate in the cytosol. L-Serine Ammonia-Lyase (EC 4.2.1.13, 4.3.1.17, 4.3.1.19), encoded by cha:CHAB381_1373 or crx:CRECT_1271.
- L-Serine + CDP-diacylglycerol ⇌ CMP + H+ + ps_BS in the cytosol. Cdp-Diacylglycerol:L-Serine 3-Phosphatidyltransferase (EC 2.7.8.8), encoded by crx:CRECT_1663.
- L-Serine + Tetrahydrofolate ⇌ H2O + Glycine + 5-10-Methylenetetrahydrofolate in the cytosol. 5,10-Methylenetetrahydrofolate:glycine hydroxymethyltransferase (EC 2.1.2.1), encoded by crx:CRECT_0452.
- L-Homoserine + ATP → ADP + H+ + O-Phospho-L-homoserine in the cytosol. ATP:L-homoserine O-phosphotransferase (EC 2.7.1.39), encoded by crx:CRECT_1969.
- O-Phospho-L-homoserine + H2O → Phosphate + L-Threonine in the cytosol. O-Phospho-L-homoserine phospho-lyase (adding water) (EC 4.2.3.1, 4.2.99.2), encoded by cft:CFF04554_1068 or crx:CRECT_1399.
- L-Threonine → 2-Oxobutyrate + NH3 in the cytosol. L-serine dehydratase (EC 4.3.1.19), encoded by cha:CHAB381_1373 or crx:CRECT_1271.
- ATP + L-Aspartate ⇌ 4-Phospho-L-aspartate + ADP in the cytosol. Aspartate Kinase (EC 2.7.2.4), encoded by crx:CRECT_0921.
- NADPH + H+ + 4-Phospho-L-aspartate ⇌ L-Aspartate4-semialdehyde + NADP + Phosphate in the cytosol. Aspartate-Semialdehyde Dehydrogenase (EC 1.2.1.11), encoded by kci:CKCE_0405 or crx:CRECT_1937.
- NAD + L-Homoserine ⇌ NADH + H+ + L-Aspartate4-semialdehyde in the cytosol. Homoserine Dehydrogenase (EC 1.1.1.3), encoded by crx:CRECT_2135.
- NADP + L-Homoserine ⇌ NADPH + H+ + L-Aspartate4-semialdehyde in the cytosol. Homoserine Dehydrogenase (EC 1.1.1.3), encoded by crx:CRECT_2135.

Genes: crx:CRECT_2067, crx:CRECT_2046, crx:CRECT_2045, taw:EI545_09525, rxy:Rxyl_0461, cha:CHAB381_1373, crx:CRECT_1271, crx:CRECT_2259, cft:CFF04554_1068, crx:CRECT_1399, crx:CRECT_2092, crx:CRECT_1969, crx:CRECT_0921, crx:CRECT_1663, kci:CKCE_0405, crx:CRECT_1937, crx:CRECT_2135, crx:CRECT_0553, crx:CRECT_0452

Subsystem: Glycine, serine and threonine metabolism